Urea cycle in Escherichia coli O26 H11 str CVM10030
Subsystem of AGORA2 Escherichia coli O26 H11 str CVM10030, a genome-scale metabolic model of Escherichia coli O26 H11 str CVM10030, version 2.01. It holds 7 reactions and 10 genes.

- Acetyl-CoA + L-glutamate → N-acetyl-L-glutamate(2-) + CoA + H+ in the cytosol. N-acetylglutamate synthase (EC 2.3.1.1), encoded by 1165952.3.2259_1.peg.
- N(2)-acetyl-L-ornithine + H2O ⇌ Acetate + Ornithine in the cytosol. Acetylornithine deacetylase, reversible (EC 3.5.1.14, 3.5.1.16), encoded by 1165952.3.2796.peg or 1165952.3.2859_10.peg or 1165952.3.320_14.peg or 1165952.3.611_14.peg.
- Carbamoyl phosphate + Ornithine ⇌ L-citrulline + H+ + phosphate in the cytosol. ornithine carbamoyltransferase (EC 2.1.3.3), encoded by 1165952.3.4883_21.peg.
- H+ + Ornithine → CO2 + Putrescine in the cytosol. Ornithine Decarboxylase (EC 4.1.1.17), encoded by BC46_RS17200 or BC46_RS06770.
- S-Adenosylmethioninamine + Putrescine → 5-Methylthioadenosine + H+ + Spermidine in the cytosol. Spermidine Synthase (EC 2.5.1.16), encoded by BC46_RS22505.
- 2-acetamido-5-oxopentanoate + NADP+ + phosphate ⇌ N-acetyl-L-gamma-glutamyl phosphate(3-) + H+ + NADPH in the cytosol. N-acetyl-g-glutamyl-phosphate reductase (EC 1.2.1.38), encoded by 1165952.3.4196_5.peg.
- L-Glutamate 5-semialdehyde → 1-Pyrroline-5-carboxylate + H2O + H+ in the cytosol. L-Glutamate 5-Semialdehyde Dehydratase (Spontaneous), no gene assigned.

Genes: 1165952.3.2259_1.peg, 1165952.3.2796.peg, 1165952.3.2859_10.peg, 1165952.3.320_14.peg, 1165952.3.611_14.peg, 1165952.3.4196_5.peg, 1165952.3.4883_21.peg, BC46_RS17200, BC46_RS06770, BC46_RS22505